One subsystem of Path2Models BMID000000142522, a genome-scale metabolic model of Coprococcus catus GD/7: 9 reactions and 4 genes.
The model assigns no subsystems; reactions are grouped by the KEGG pathway of their KEGG reaction, so a group may be only a fragment of its pathway. Arrows are two-way because the pipeline did not curate directions.

1. ATP:pyridoxal 5'-phosphotransferase, EC 2.7.1.35
   H(+) + pyridoxamine 5'-phosphate(1-) + ADP <-> ATP + pyridoxaminium(1+)  (intracellular)
   Genes: CC1_15350

2. pyridoxamine-5'-phosphate phosphohydrolase, EC 3.1.3.74
   H2O + pyridoxamine 5'-phosphate(1-) <-> pyridoxaminium(1+) + phosphate  (intracellular)
   Genes: CC1_15350

3. ATP:pyridoxine 5'-phosphotransferase, EC 2.7.1.-, 2.7.1.35
   H(+) + pyridoxine 5'-phosphate(2-) + ADP <-> ATP + pyridoxine  (intracellular)
   Genes: CC1_15350

4. pyridoxine-5'-phosphate phosphohydrolase, EC 3.1.3.74
   H2O + pyridoxine 5'-phosphate(2-) <-> pyridoxine + phosphate  (intracellular)
   Genes: CC1_15350

5. NAD-dependent threonine 4-phosphate dehydrogenase, EC 1.1.1.262
   2 H(+) + NADH(2-) + (2S)-2-amino-3-oxo-4-(phosphonatooxy)butanoate <-> 4-(phosphonooxy)-L-threonine + NAD(+)  (intracellular)
   Genes: CC1_03890

6. O-Phospho-4-hydroxy-L-threonine phospho-lyase (adding water), EC 4.2.3.1
   H2O + 4-(phosphonooxy)-L-threonine <-> 4-hydroxy-L-threonine + phosphate  (intracellular)
   Genes: CC1_19920

7. O-Phospho-4-hydroxy-L-threonine:2-oxoglutarate aminotransferase, EC 2.6.1.52
   2-oxoglutarate + 4-(phosphonooxy)-L-threonine <-> (R)-3-hydroxy-2-oxo-4-(phosphonatoooxy)butanoate + L-glutamate  (intracellular)
   Genes: CC1_34260

8. ATP:pyridoxal 5'-phosphotransferase, EC 2.7.1.35
   H(+) + pyridoxal 5'-phosphate + ADP <-> ATP + pyridoxal  (intracellular)
   Genes: CC1_15350

9. pyridoxal-5'-phosphate phosphohydrolase, EC 3.1.3.74
   pyridoxal + phosphate <-> pyridoxal 5'-phosphate + H2O  (intracellular)
   Genes: CC1_15350

Genes: CC1_15350, CC1_19920, CC1_03890, CC1_34260

Subsystem: Vitamin B6 metabolism